Lactobacillus fermentum strain HFB3 (Tjmoutinho/Lactobacillus): genome-scale metabolic model of Limosilactobacillus fermentum
File 1613.34.xml in the GitHub repository Tjmoutinho/Lactobacillus.

The model has 1062 reactions, 1152 metabolites and 711 genes. Metabolites by compartment: cytosol 1070, extracellular 82.
The model file names no subsystems; reactions are grouped by the subsystem or pathway that their identifiers have in BiGG, VMH, KEGG or MetaCyc, so a group may be only a fragment of its pathway.

Subsystems (reactions, genes):
- Reactions with no subsystem: 283, 284
- Transport: 90, 91
- Exchange and demand reactions: 83, 0
- Purine metabolism: 44, 57
- Pyrimidine metabolism: 42, 51
- Arginine and proline metabolism: 26, 32
- Glycine, serine and threonine metabolism: 20, 35
- Glycolysis / Gluconeogenesis: 18, 40
- Fatty acid biosynthesis: 18, 7
- Porphyrin and chlorophyll metabolism: 17, 4
- Galactose metabolism: 15, 14
- Histidine metabolism: 15, 27
- Cysteine and methionine metabolism: 15, 24
- Pentose phosphate pathway: 15, 30
- Fatty acid elongation: 14, 5
- Pantothenate and CoA biosynthesis: 11, 10
- Alanine, aspartate and glutamate metabolism: 11, 15
- Pentose and glucuronate interconversions: 11, 17
- Folate biosynthesis: 10, 8
- Biosynthesis of unsaturated fatty acids: 10, 2
- Ubiquinone and other terpenoid-quinone biosynthesis: 10, 12
- Propanoate metabolism: 9, 15
- Glycerophospholipid metabolism: 9, 10
- One carbon pool by folate: 9, 9
- Terpenoid backbone biosynthesis: 9, 11
- Primary bile acid biosynthesis: 8, 6
- Riboflavin metabolism: 8, 9
- Thiamine metabolism: 8, 14
- Amino sugar and nucleotide sugar metabolism: 8, 12
- Pyruvate metabolism: 8, 22
- Nicotinate and nicotinamide metabolism: 8, 9
- Peptidoglycan biosynthesis: 7, 7
- Streptomycin biosynthesis: 7, 9
- Lysine biosynthesis: 7, 6
- Vitamin B6 metabolism: 7, 5
- Naphthalene degradation: 7, 10
- Starch and sucrose metabolism: 6, 6
- Anthocyanin biosynthesis: 6, 2
- Valine, leucine and isoleucine degradation: 6, 5
- Phenylalanine, tyrosine and tryptophan biosynthesis: 5, 5
- Glyoxylate and dicarboxylate metabolism: 5, 5
- Citrate cycle (TCA cycle): 4, 5
- Phenylalanine metabolism: 4, 9
- Glycerolipid metabolism: 4, 12
- Fructose and mannose metabolism: 4, 6
- Atrazine degradation: 4, 3
- Geraniol degradation: 4, 4
- Retinol metabolism: 4, 9
- Glutathione metabolism: 3, 13
- Methane metabolism: 3, 5
- alpha-Linolenic acid metabolism: 3, 2
- Taurine and hypotaurine metabolism: 3, 3
- Fatty Acid Degradation: 3, 11
- Lysine degradation: 3, 2
- Butanoate metabolism: 3, 2
- superpathway of chorismate metabolism: 3, 1
- Drug metabolism - cytochrome P450: 3, 8
- Carbon fixation in photosynthetic organisms: 3, 6
- Tryptophan metabolism: 3, 3
- D-Glutamine and D-glutamate metabolism: 3, 4
- Benzoate degradation: 2, 3
- Limonene and pinene degradation: 2, 2
- Ascorbate and aldarate metabolism: 2, 3
- Inositol phosphate metabolism: 2, 1
- Steroid biosynthesis: 2, 1
- Ether lipid metabolism: 2, 2
- Polycyclic aromatic hydrocarbon degradation: 2, 2
- Chloroalkane and chloroalkene degradation: 2, 8
- D-Alanine metabolism: 2, 3
- Carotenoid biosynthesis: 2, 3
- Zeatin biosynthesis: 2, 1
- Drug metabolism - other enzymes: 2, 2
- S-adenosyl-L-methionine cycle I: 1, 1
- superpathway of purines degradation in plants: 1, 1
- homospermidine biosynthesis: 1, 1
- (aminomethyl)phosphonate degradation: 1, 1
- Tropane, piperidine and pyridine alkaloid biosynthesis: 1, 1
- Phosphonate and phosphinate metabolism: 1, 1
- 2-deoxy-D-glucose 6-phosphate degradation: 1, 1
- pyruvate fermentation to opines: 1, 1
- L-proline biosynthesis II (from arginine): 1, 2
- fructan biosynthesis: 1, 2
- glycerol degradation I: 1, 1
- citrate lyase activation: 1, 1
- Clavulanic acid biosynthesis: 1, 3
- Aminobenzoate degradation: 1, 1
- acetyl-CoA fermentation to butanoate II: 1, 2
- Synthesis and degradation of ketone bodies: 1, 1
- 1,3-propanediol biosynthesis (engineered): 1, 1
- Lipoic acid metabolism: 1, 4
- succinoglycan biosynthesis: 1, 2
- Flavone and flavonol biosynthesis: 1, 2
- rubber biosynthesis: 1, 1
- beta-Alanine metabolism: 1, 1
- Nitrogen metabolism: 1, 2
- sophoraflavanone G biosynthesis: 1, 1
- heterolactic fermentation: 1, 1
- ATP biosynthesis: 1, 6
- Lipopolysaccharide biosynthesis: 1, 1
- superpathway of methylglyoxal degradation: 1, 7
- aerobic respiration I (cytochrome c): 1, 1
- dibenzothiophene desulfurization: 1, 1
- Toluene degradation: 1, 2
- Cyanoamino acid metabolism: 1, 2
- Metabolism of xenobiotics by cytochrome P450: 1, 8
- Glycosphingolipid biosynthesis - ganglio series: 1, 1
- L-methionine salvage from L-homocysteine: 1, 1
- L-lysine biosynthesis V: 1, 2
- Sesquiterpenoid and triterpenoid biosynthesis: 1, 2
- Styrene degradation: 1, 1
- C5-Branched dibasic acid metabolism: 1, 1
- Tyrosine metabolism: 1, 8
- sedoheptulose bisphosphate bypass: 1, 2
- Polyketide sugar unit biosynthesis: 1, 1
- pentose phosphate pathway (oxidative branch) I: 1, 1
- 2'-deoxymugineic acid phytosiderophore biosynthesis: 1, 2
- enterobacterial common antigen biosynthesis: 1, 0
- poly(ribitol phosphate) wall teichoic acid biosynthesis I (B. subtilis): 1, 0
- L-isoleucine degradation I: 1, 0
- L-leucine degradation I: 1, 0
- Sulfur metabolism: 1, 0

Biomass reaction GramPositiveBiomass auto biomass: 41.2914 ATP + 0.00793966 NAD + 0.00793966 NADP + 0.00793966 CoA + 0.00793966 FAD + 0.00793966 Pyridoxal phosphate + 0.00793966 S-Adenosyl-L-methionine + 0.261005 L-Glutamate + 0.00793966 Heme + 0.00793966 Mn2+ + 0.409331 Glycine + 0.00793966 Zn2+ + 0.267561 L-Alanine + 0.0424026 GTP + 0.323695 L-Lysine + 0.148326 L-Aspartate + 0.00793966 GSH + 0.00793966 Sulfate + 0.193398 L-Arginine + 0.0261242 CTP + 0.261005 L-Glutamine + 0.216753 L-Serine + 0.00793966 TPP + 0.00793966 Cu2+ + 0.113498 L-Methionine + 0.0282247 UTP + 0.00793966 Ca2+ + 0.0544956 L-Tryptophan + 0.176189 L-Phenylalanine + 41.257 H+ + 0.11104 L-Tyrosine + 0.056954 L-Cysteine + 0.00793966 Tetrahydrofolate + 0.00793966 Cl- + 0.34746 L-Leucine + 0.0129608 dATP + 0.00793966 Putrescine + 0.0819482 L-Histidine + 0.161028 L-Proline + 0.148326 L-Asparagine + 0.00793966 Co2+ + 0.307716 L-Valine + 0.186842 L-Threonine + 0.00793966 Calomide + 0.00793966 10-Formyltetrahydrofolate + 0.00793966 K+ + 0.00793966 Riboflavin + 0.0139121 dGTP + 0.00793966 Mg + 0.00793966 Spermidine + 0.270429 L-Isoleucine + 0.00793966 5-Methyltetrahydrofolate + 0.0139121 dCTP + 0.0129608 TTP + 0.00793966 Siroheme + 0.00180606 Bactoprenyl diphosphate + 0.00793966 Fe2+ + 0.00793966 fe3 + 0.00180606 tcam + 0.00793966 ACP + 0.00793966 2-Demethylmenaquinone 8 + 0.00793966 Menaquinone 8 + 0.00858713 phosphatidylethanolamine dioctadecanoyl + 0.00858713 Phosphatidylglycerol dioctadecanoyl + 0.00793966 Ubiquinone-8 + 0.00180606 Peptidoglycan polymer (n subunits) + 0.00180606 glycerol teichoic acid (n=45), linked, unsubstituted + 0.00180606 glycerol teichoic acid (n=45), linked, D-ala substituted + 0.00180606 glycerol teichoic acid (n=45), linked, glucose substituted + 0.00858713 Diisoheptadecanoylphosphatidylethanolamine + 0.00858713 Dianteisoheptadecanoylphosphatidylethanolamine + 0.00858713 Diisoheptadecanoylphosphatidylglycerol + 0.00858713 Dianteisoheptadecanoylphosphatidylglycerol + 0.00180606 Stearoyllipoteichoic acid (n=24), linked, unsubstituted + 0.00180606 Isoheptadecanoyllipoteichoic acid (n=24), linked, unsubstituted + 0.00180606 Anteisoheptadecanoyllipoteichoic acid (n=24), linked, unsubstituted + 0.00180606 Stearoyllipoteichoic acid (n=24), linked, glucose substituted + 0.00180606 Isoheptadecanoyllipoteichoic acid (n=24), linked, glucose substituted + 0.00180606 Anteisoheptadecanoyllipoteichoic acid (n=24), linked, glucose substituted + 0.00180606 Stearoyllipoteichoic acid (n=24), linked, N-acetyl-D-glucosamine + 0.00180606 Isoheptadecanoyllipoteichoic acid (n=24), linked, N-acetyl-D-glucosamine + 0.00180606 Anteisoheptadecanoyllipoteichoic acid (n=24), linked, N-acetyl-D-glucosamine + 0.00180606 Stearoyllipoteichoic acid (n=24), linked, D-alanine substituted + 0.00180606 Isoheptadecanoyllipoteichoic acid (n=24), linked, D-alanine substituted + 0.00180606 Anteisoheptadecanoyllipoteichoic acid (n=24), linked, D-alanine substituted + 0.00858713 Stearoylcardiolipin (B. subtilis) + 0.00858713 Isoheptadecanoylcardiolipin (B. subtilis) + 0.00858713 Anteisoheptadecanoylcardiolipin (B. subtilis) + Protein biosynthesis + DNA replication + RNA transcription => 45.354 H2O + 41.257 ADP + 41.2491 Phosphate + 0.184892 PPi + 0.00793966 Dimethylbenzimidazole + 0.00793966 Cobinamide + Biomass + 0.00793966 apo-ACP + 0.00722423 Peptidoglycan polymer (n-1 subunits)